P1_D11 (Mvgnu/glyclact): Nucleotide Metabolism
Organism: an organism or community that the file does not name
5 reactions and 3 genes.
The model file names no subsystems; reactions are grouped by the subsystem or pathway that their identifiers have in BiGG, VMH, KEGG or MetaCyc, so a group may be only a fragment of its pathway.

1. CMP deaminase (CMPDAi), EC 3.5.4.12
   CMP + H2O + H+ -> Ammonium + UMP  (cytosol)
   Genes: IFHBDIEI_04164
   MetaNetX MNXR96803

2. CTP synthase  NH3 (CTPS1), EC 6.3.4.2
   ATP + Ammonium + UTP -> ADP + CTP + 2 H+ + Phosphate  (cytosol)
   Genes: IFHBDIEI_00423
   Rhea 16597, 16598; KEGG R00571; MetaNetX MNXR96944

3. Deoxyuridine phosphorylase (DURIPP_1)
   Deoxyuridine + Phosphate <-> 2-Deoxy-D-ribose 1-phosphate + Uracil  (cytosol)

4. Purine-nucleoside phosphorylase (Deoxyinosine) (PUNP6_1)
   Deoxyinosine + Phosphate <-> 2-Deoxy-D-ribose 1-phosphate + Hypoxanthine  (cytosol)

5. 5-Methylcytosine aminohydrolase (MCSNAH), EC 3.5.4.1
   5-Methylcytosine + H2O + H+ -> Ammonium + Thymine  (cytosol)
   Genes: IFHBDIEI_02698
   Rhea 30759, 30760; KEGG R01411; MetaNetX MNXR101425